Path2Models BMID000000141695: Fructose and mannose metabolism
Organism: Rickettsia rickettsii str. Hino
1 reaction and 1 gene.
The model assigns no subsystems; reactions are grouped by the KEGG pathway of their KEGG reaction, so a group may be only a fragment of its pathway. Arrows are two-way because the pipeline did not curate directions.

1. D-mannose 6-phosphate 1,6-phosphomutase (MNXR4351_i), EC 5.4.2.8
   alpha-D-mannose 1-phosphate(2-) <=> D-mannopyranose 6-phosphate(2-)  (intracellular)
   Genes: RPJ_03690
   KEGG R01818